Cysteine and methionine metabolism in Staphylococcus aureus (strain MW2)
Subsystem of Path2Models BMID000000140984, a genome-scale metabolic model of Staphylococcus aureus (strain MW2). It holds 26 reactions and 21 genes.
The model assigns no subsystems; reactions are grouped by the KEGG pathway of their KEGG reaction, so a group may be only a fragment of its pathway. Arrows are two-way because the pipeline did not curate directions.

- ATP + L-aspartate(1-) <=> 4-phosphonato-L-aspartic acid(2-) + ADP in the intracellular. ATP:L-aspartate 4-phosphotransferase (EC 2.7.2.4), encoded by MW1214 or MW1281. KEGG R00480.
- H(+) + 4-phosphonato-L-aspartic acid(2-) + NADPH <=> L-aspartate 4-semialdehyde + NADP(+) + phosphate in the intracellular. L-Aspartate-4-semialdehyde:NADP+ oxidoreductase (phosphorylating) (EC 1.2.1.11), encoded by MW1282. KEGG R02291.
- H(+) + NADH(2-) + L-aspartate 4-semialdehyde <=> L-homoserine zwitterion + NAD(+) in the intracellular. L-Homoserine:NAD+ oxidoreductase (EC 1.1.1.3), encoded by MW1215. KEGG R01773.
- H(+) + L-aspartate 4-semialdehyde + NADPH <=> L-homoserine zwitterion + NADP(+) in the intracellular. L-homoserine:NADP+ oxidoreductase (EC 1.1.1.3), encoded by MW1215. KEGG R01775.
- CoA + O-acetyl-L-homoserine zwitterion <=> acetyl-CoA(4-) + L-homoserine zwitterion in the intracellular. Acetyl-CoA:L-homoserine O-acetyltransferase (EC 2.3.1.31), encoded by MW0012. KEGG R01776.
- CoA + O-acetyl-L-serine zwitterion <=> acetyl-CoA(4-) + L-serine in the intracellular. acetyl-CoA:L-serine O-acetyltransferase (EC 2.3.1.30), encoded by MW0484. KEGG R00586.
- 2-aminoacrylic acid + H2O <=> L-serine in the intracellular. L-Serine hydro-lyase (EC 4.3.1.17), encoded by MW2451 or MW2452. KEGG R00590.
- H(+) + NADH(2-) + 3-mercaptopyruvate <=> NAD(+) + 3-Mercaptolactate in the intracellular. 3-Mercaptolactate:NAD+ oxidoreductase (EC 1.1.1.27), encoded by MW0217 or MW2521. KEGG R03104.
- adenine + 5-S-methyl-5-thio-alpha-D-ribofuranose <=> 5'-S-methyl-5'-thioadenosine + H2O in the intracellular. Methylthioadenosine methylthioribohydrolase (EC 3.2.2.16, 3.2.2.9), encoded by MW1550. KEGG R01401.
- H2O + L-cystathionine dizwitterion <=> homocysteine zwitterion + NH4(+) + pyruvate in the intracellular. L-cystathionine L-homocysteine-lyase (deaminating; pyruvate-forming) (EC 4.4.1.8), encoded by MW0334. KEGG R01286.
- homocysteine zwitterion + 5-methyltetrahydropteroyltri-L-glutamate(4-) <=> tetrahydropteroyltri-L-glutamate(4-) + L-methionine zwitterion in the intracellular. 5-Methyltetrahydropteroyltri-L-glutamate:L-homocysteine S-methyltransferase (EC 2.1.1.14), encoded by MW0332 or MW0333. KEGG R04405.
- H2O + ATP + L-methionine zwitterion <=> diphosphate(3-) + S-adenosyl-L-methionine + phosphate in the intracellular. ATP:L-methionine S-adenosyltransferase (EC 2.5.1.6), encoded by MW1728. KEGG R00177.
- H(+) + S-adenosyl-L-homocysteine + L-methionine zwitterion <=> homocysteine zwitterion + S-adenosyl-L-methionine in the intracellular. S-Adenosyl-L-methionine:L-homocysteine S-methyltransferase (EC 2.1.1.-, 2.1.1.10), encoded by MW0333 or MW0332. KEGG R00650.
- homocysteine zwitterion + (S)-4,5-dihydroxypentane-2,3-dione <=> S-(5-deoxy-D-ribos-5-yl)-L-homocysteine zwitterion in the intracellular. S-(5-deoxy-D-ribos-5-yl)-L-homocysteine homocysteine-lyase [(4S)-4,5-dihydroxypentan-2,3-dione-forming] (EC 4.4.1.21), encoded by MW2058. KEGG R01291.
- adenine + S-(5-deoxy-D-ribos-5-yl)-L-homocysteine zwitterion <=> S-adenosyl-L-homocysteine + H2O in the intracellular. S-Adenosyl-L-homocysteine homocysteinylribohydrolase (EC 3.2.2.9), encoded by MW1550. KEGG R00194.
- O-succinyl-L-homoserinate(1-) + hydrogen sulfide <=> homocysteine zwitterion + succinate(2-) in the intracellular. O4-succinyl-L-homoserine:hydrogen sulfide S-(3-amino-3-carboxypropyl)transferase (EC 2.5.1.-, 2.5.1.48, 4.2.99.9), encoded by MW0335 or MW0415. KEGG R01288.
- H(+) + thioredoxin + trioxidosulfanidosulfate(1-) + O-acetyl-L-homoserine zwitterion <=> homocysteine zwitterion + thioredoxin disulfide + acetate + HSO(3)(-) in the intracellular. O-acetyl-L-homoserine acetate-lyase (L-homocysteine forming) (EC 2.5.1.49), encoded by MW0335 or MW0415. KEGG R02026.
- acetate + L-cysteine zwitterion <=> O-acetyl-L-serine zwitterion + hydrogen sulfide in the intracellular. O3-acetyl-L-serine:hydrogen-sulfide 2-amino-2-carboxyethyltransferase (EC 2.5.1.47, 2.5.1.49, 2.5.1.65, 4.2.99.8), encoded by MW0089 or MW0414 or MW0468. KEGG R00897.
- H2O + L-cysteine zwitterion <=> H(+) + NH4(+) + pyruvate + hydrogen sulfide in the intracellular. L-Cysteine hydrogen-sulfide-lyase (deaminating; pyruvate-forming) (EC 4.1.99.1, 4.4.1.1, 4.4.1.8), encoded by MW0334. KEGG R00782.
- O-acetyl-L-homoserine zwitterion + hydrogen sulfide <=> homocysteine zwitterion + acetate in the intracellular. O-acetyl-L-homoserine:hydrogen sulfide S-(3-amino-3-carboxypropyl)transferase (EC 2.5.1.49, 4.2.99.10, 4.2.99.8), encoded by MW0335 or MW0415. KEGG R01287.
- H(+) + acetate + L-cystathionine dizwitterion <=> L-cysteine zwitterion + O-acetyl-L-homoserine zwitterion in the intracellular. O-Acetyl-L-homoserine succinate-lyase (adding cysteine) (EC 2.5.1.48, 2.5.1.49, 4.2.99.9), encoded by MW0335 or MW0415. KEGG R03217.
- H(+) + succinate(2-) + L-cystathionine dizwitterion <=> L-cysteine zwitterion + O-succinyl-L-homoserinate(1-) in the intracellular. O-Succinyl-L-homoserine succinate-lyase (adding cysteine) (EC 2.5.1.48, 4.2.99.9), encoded by MW0335 or MW0415. KEGG R03260.
- H(+) + H2O + O-succinyl-L-homoserinate(1-) <=> 2 H(+) + NH4(+) + 2-oxobutanoate + succinate(2-) in the intracellular. O-Succinyl-L-homoserine succinate-lyase (deaminating; 2-oxobutanoate-forming) (EC 2.5.1.48, 4.2.99.9), encoded by MW0335 or MW0415. KEGG R00999.
- H2O + L-cystine zwitterion <=> NH4(+) + pyruvate + 3-disulfanyl-L-alanine zwitterion in the intracellular. L-Cystine L-Cysteine-lyase (deaminating) (EC 4.4.1.1, 4.4.1.8), encoded by MW0334. KEGG R02408.
- L-methionine zwitterion + (6S)-5,6,7,8-tetrahydrofolate <=> homocysteine zwitterion + 5-methyltetrahydrofolate(2-) in the intracellular. 5-Methyltetrahydrofolate:L-homocysteine S-methyltransferase (EC 2.1.1.13, 2.1.1.14), encoded by MW0332 or MW0333. KEGG R00946.
- homocysteine zwitterion + betaine <=> N,N-dimethylglycine zwitterion + L-methionine zwitterion in the intracellular. Trimethylaminoacetate:L-homosysteine S-methyltransferase (EC 2.1.1.5), encoded by MW0332 or MW0333. KEGG R02821.

Genes: MW1214, MW1281, MW1282, MW1215, MW1550, MW0334, MW0332, MW0333, MW1728, MW2058, MW0335, MW0415, MW0089, MW0414, MW0468, MW0484, MW2451, MW2452, MW0217, MW2521, MW0012